Citric Acid Cycle in Staphylococcus aureus subsp. aureus USA300
Subsystem of Staphylococcus_aureus_subsp._aureus_USA300_TCH1516_GCF_000017085.1 (wupeng1998/PEAR), a genome-scale metabolic model of Staphylococcus aureus subsp. aureus USA300. It holds 12 reactions and 10 genes.
The model file names no subsystems; reactions are grouped by the subsystem or pathway that their identifiers have in BiGG, VMH, KEGG or MetaCyc, so a group may be only a fragment of its pathway.

reaction | equation | compartment | EC | gene rule | PMID
FUM: Fumarase | Fumarate + H2O <-> L-Malate | cytosol | 4.2.1.2 | WP_000116224.1 | -
MOX: Malate oxidase | L-Malate + O2 -> Hydrogen peroxide + Oxaloacetate | cytosol | 1.1.5.4 | none (spontaneous) | -
CS: Citrate synthase | Acetyl-CoA + H2O + Oxaloacetate -> Citrate + CoA + H+ | cytosol | 2.3.3.1, 2.3.3.16, 2.3.3.3 | WP_001186806.1 or WP_000829167.1 | -
ACONTa: Aconitase (half-reaction A, Citrate hydro-lyase) | Citrate <-> Cis-Aconitate + H2O | cytosol | 4.2.1.3, 4.2.1.99 | WP_000729744.1 | -
ACONTb: Aconitase (half-reaction B, Isocitrate hydro-lyase) | Cis-Aconitate + H2O <-> Isocitrate | cytosol | 4.2.1.3, 4.2.1.99 | WP_000729744.1 | -
ICDHyr: Isocitrate dehydrogenase (NADP) | Isocitrate + NADP+ <-> 2-Oxoglutarate + CO2 + NADPH | cytosol | 1.1.1.42 | WP_000123165.1 | -
AKGDH: 2-Oxogluterate dehydrogenase | 2-Oxoglutarate + CoA + NAD+ -> CO2 + NADH + Succinyl-CoA | cytosol | 1.2.1.52, 1.2.4.2, 1.8.1.4, 2.3.1.61 | WP_000180666.1 and WP_001115440.1 | -
SUCOAS: Succinyl-CoA synthetase (ADP-forming) | ATP + CoA + Succinate <-> ADP + Phosphate + Succinyl-CoA | cytosol | 6.2.1.5 | WP_000110253.1 and WP_001020801.1 | -
ACONT: Aconitate hydratase | 1198 Citrate <-> 1198 Isocitrate | cytosol | 4.2.1.3 | WP_000729744.1 | -
MDH: Malate dehydrogenase | L-Malate + NAD+ <-> H+ + NADH + Oxaloacetate | cytosol | 1.1.1.299, 1.1.1.37 | none (spontaneous) | -
SUCD1: Succinate dehydrogenase | FADH2 + Fumarate -> FAD + Succinate | cytosol | 1.3.5.1 | WP_000818278.1 | -
FRD3: Fumarate reductase | 1198 2-Demethylmenaquinol 8 + 1198 Fumarate -> 1198 2-Demethylmenaquinone 8 + 1198 Succinate | cytosol | 1.3.5.1, 1.3.99.1 | WP_000818278.1 | -

Genes: WP_001186806.1, WP_000829167.1, WP_000116224.1, WP_000110253.1, WP_001020801.1, WP_000818278.1, WP_000729744.1, WP_000180666.1, WP_001115440.1, WP_000123165.1